Staphylococcus aureus RF122 SEED model (ModelSEED/ProjectNotebooks): Formaldehyde assimilation: Ribulose monophosphate pathway
Organism: Staphylococcus aureus RF122
8 reactions and 7 genes.

- D-glucose-6-phosphate ⇌ D-fructose-6-phosphate in the cytosol. D-Glucose-6-phosphate ketol-isomerase (EC 5.3.1.9), encoded by peg.929.
- L-Glutamine + D-fructose-6-phosphate ⇌ L-Glutamate + D-Glucosamine phosphate in the cytosol. L-Glutamine:D-fructose-6-phosphate aminotransferase (hexose (EC 2.6.1.16), encoded by peg.1973.
- H2O + D-Glucosamine phosphate → NH3 + D-fructose-6-phosphate in the cytosol. D-Glucosamine-6-phosphate ketol-isomerase(deaminating) (EC 3.5.99.6), encoded by peg.15.
- beta-D-Glucose 6-phosphate ⇌ D-fructose-6-phosphate in the cytosol. beta-D-Glucose 6-phosphate ketol-isomerase (EC 5.3.1.9), encoded by peg.929.
- NADP + D-glucose-6-phosphate ⇌ NADPH + H+ + 6-phospho-D-glucono-1-5-lactone in the cytosol. D-Glucose-6-phosphate:NADP+ 1-oxoreductase (EC 1.1.1.49), encoded by peg.1158.
- H2O + 6-phospho-D-glucono-1-5-lactone ⇌ H+ + 6-Phospho-D-gluconate in the cytosol. 6-Phospho-D-glucono-1,5-lactone lactonohydrolase (EC 3.1.1.31), encoded by peg.1800.
- NADP + 6-Phospho-D-gluconate → NADPH + CO2 + D-Ribulose5-phosphate in the cytosol. 6-Phospho-D-gluconate:NADP+ 2-oxidoreductase (decarboxylating) (EC 1.1.1.44), encoded by peg.1200.
- D-fructose-1,6-bisphosphate ⇌ Glycerone-phosphate + Glyceraldehyde3-phosphate in the cytosol. D-Fructose-1,6-bisphosphate D-glyceraldehyde-3-phosphate-lyase (EC 4.1.2.13), encoded by peg.2407.